One subsystem of AGORA2 Staphylococcus aureus subsp aureus 11819 97, a genome-scale metabolic model of Staphylococcus aureus subsp aureus 11819 97, version 2.01: 33 reactions and 32 genes.

- H2O + Salicin 6-phosphate => 2-(Hydroxymethyl)phenol + D-Glucose 6-phosphate in the cytosol. 6-phospho-beta-glucosidase (EC 3.2.1.86), encoded by MS7_RS01425.
- D-Glucose 6-phosphate <=> beta-D-glucose 6-phosphate in the cytosol. alpha-D-Glucose 6-phosphate ketol-isomerase (EC 5.3.1.9), encoded by MS7_RS04925.
- beta-D-glucose 6-phosphate <=> D-Fructose 6-phosphate in the cytosol. beta-D-Glucose 6-phosphate ketol-isomerase (EC 5.3.1.9), encoded by MS7_RS04925.
- ATP + D-Fructose 6-phosphate => ADP + D-Fructose 1,6-bisphosphate + H+ in the cytosol. Phosphofructokinase (EC 2.7.1.11), encoded by 1123523.3.1685_22.peg.
- D-Fructose 1,6-bisphosphate <=> Dihydroxyacetone phosphate + Glyceraldehyde 3-phosphate in the cytosol. Fructose-Bisphosphate Aldolase (EC 4.1.2.13), encoded by 1123523.3.2078_5.peg or 1123523.3.2539_4.peg.
- Dihydroxyacetone phosphate <=> Glyceraldehyde 3-phosphate in the cytosol. Triose-Phosphate Isomerase (EC 5.3.1.1), encoded by 1123523.3.804_45.peg.
- Glyceraldehyde 3-phosphate + NAD+ + phosphate <=> 3-Phospho-D-glyceroyl phosphate + H+ + NADH in the cytosol. Glyceraldehyde-3-Phosphate Dehydrogenase (EC 1.2.1.12, 1.2.1.59), no gene assigned.
- 3-Phospho-D-glyceroyl phosphate + H2O => 3-Phospho-D-glycerate + H+ + phosphate in the cytosol. Acylphosphatase (EC 3.6.1.7), encoded by MS7_RS07270.
- 3-Phospho-D-glycerate + ATP <=> 3-Phospho-D-glyceroyl phosphate + ADP in the cytosol. Phosphoglycerate Kinase (EC 2.7.2.3), encoded by 1123523.3.803_30.peg.
- Glyceraldehyde 3-phosphate + NADP+ + phosphate <=> 3-Phospho-D-glyceroyl phosphate + H+ + NADPH in the cytosol. D-Glyceraldehyde-3-phosphate:NADP+ oxidoreductase(phosphorylating) (EC 1.2.1.13, 1.2.1.59), encoded by 1123523.3.1674_15.peg.
- D-Glycerate 2-phosphate <=> 3-Phospho-D-glycerate in the cytosol. Phosphoglycerate Mutase (EC 5.4.2.1, 5.4.2.11, 5.4.2.12), encoded by 1123523.3.2360_33.peg or 1123523.3.805_34.peg.
- D-Fructose 1,6-bisphosphate + H2O => D-Fructose 6-phosphate + phosphate in the cytosol. Fructose-Bisphosphatase (EC 3.1.3.11), encoded by 1123523.3.2449_9.peg.
- D-Glucose 6-phosphate <=> D-Fructose 6-phosphate in the cytosol. Glucose-6-Phosphate Isomerase (EC 5.3.1.9), encoded by 1123523.3.897_27.peg.
- D-Glucose 1-phosphate <=> D-Glucose 6-phosphate in the cytosol. Phosphoglucomutase (EC 5.4.2.2, 5.4.2.5, 5.4.2.8), no gene assigned.
- H2O + Salicin 6-phosphate => 2-(Hydroxymethyl)phenol + beta-D-glucose 6-phosphate in the cytosol. Salicin 6 phosphate glucohydrolase (EC 3.2.1.86), encoded by MS7_RS01425.
- Arbutin 6-phosphate + H2O => D-Glucose 6-phosphate + Hydroquinone in the cytosol. Arbutin 6-phosphate glucohydrolase (EC 3.2.1.86), encoded by MS7_RS01425.
- Arbutin 6-phosphate + H2O => beta-D-glucose 6-phosphate + Hydroquinone in the cytosol. Arbutin 6-phosphate glucohydrolase (EC 3.2.1.86), encoded by MS7_RS01425.
- Ethanol + NAD+ <=> Acetaldehyde + H+ + NADH in the cytosol. alcohol dehydrogenase (ethanol) (EC 1.1.1.1, 1.1.1.71), encoded by MS7_RS03540 or MS7_RS00830.
- Acetaldehyde + H2O + NAD+ => Acetate + 2 H+ + NADH in the cytosol. Aldehyde Dehydrogenase (Acetaldehyde, NAD) (EC 1.2.1.3, 1.2.1.5), encoded by MS7_RS11465 or MS7_RS10485.
- Acetate + ATP + CoA => Acetyl-CoA + AMP + Diphosphate in the cytosol. Acetyl Coenzyme A Synthetase (EC 6.2.1.1), encoded by MS7_RS09295.
- S-Acetyldihydrolipoamide + CoA <=> Acetyl-CoA + dihydrolipoamide in the cytosol. pyruvate dehydrogenase (dihydrolipoamide) reversible (EC 2.3.1.12), encoded by MS7_RS05615.
- dihydrolipoamide + NAD+ => H+ + lipoamide + NADH in the cytosol. pyruvate dehydrogenase (dihydrolipoamide dehydrogenase) (EC 1.8.1.4), encoded by MS7_RS08210 or MS7_RS05620 or MS7_RS03145.
- Acetaldehyde + Thiamine diphosphate <=> Hydroxy ethyl Thiamin diphosphate in the cytosol. Thiamin diphosphate carboxylase, encoded by MS7_RS01030.
- D-Glyceraldehyde + H2O + NAD+ => D-glycerate + 2 H+ + NADH in the cytosol. aldehyde dehydrogenase D glyceraldehyde NAD, encoded by MS7_RS11465 or MS7_RS10485.
- 6-Phospho-beta-D-glucosyl-(1,4)-D-glucose + H2O => D-Glucose 6-phosphate + D-glucose in the cytosol. 6-phospho-beta-glucosidase (EC 3.2.1.86), encoded by MS7_RS01425.
- beta D-glucose <=> D-glucose in the cytosol. aldose 1-epimerase (glucose), reversible (EC 5.1.3.3), encoded by MS7_RS12625.
- ATP + D-glucose => ADP + D-Glucose 6-phosphate + H+ in the cytosol. Hexokinase (D-Glucose:ATP) (EC 2.7.1.1, 2.7.1.2), encoded by MS7_RS08355.
- D-Glycerate 2-phosphate <=> H2O + Phosphoenolpyruvate in the cytosol. Enolase (EC 4.2.1.11), encoded by 1123523.3.806_3.peg.
- ADP + H+ + Phosphoenolpyruvate => ATP + Pyruvate in the cytosol. Pyruvate Kinase (EC 2.7.1.40), encoded by 1123523.3.1684_36.peg.
- L-lactate + NAD+ <=> H+ + NADH + Pyruvate in the cytosol. L-Lactate Dehydrogenase (EC 1.1.1.27), encoded by MS7_RS14005 or MS7_RS01285.
- ATP + D-Fructose 1-phosphate => ADP + D-Fructose 1,6-bisphosphate + H+ in the cytosol. fructose-1-phosphate kinase (EC 2.7.1.56), encoded by MS7_RS11875 and MS7_RS04020.
- ATP + beta D-glucose => ADP + beta-D-glucose 6-phosphate + H+ in the cytosol. ATPD-glucose 6-phosphotransferase (EC 2.7.1.1), encoded by MS7_RS08355.
- ATP + D-Tagatose 6-phosphate => ADP + H+ + D-Tagatose 1,6-biphosphate in the cytosol. Phosphofructokinase (EC 2.7.1.11), encoded by (MS7_RS04020 and MS7_RS11875) or MS7_RS09100.

Subsystem: Glycolysis/gluconeogenesis